# Phenylalanine, tyrosine and tryptophan biosynthesis - Eubacterium siraeum 70/3
KEGG pathway esu00400
Organism: Eubacterium siraeum 70/3 (Prokaryotes > Bacteria > Clostridia > unclassified Oscillospiraceae)
Genes are placed on KEGG's reference pathway by orthology. The organism may not use every step.
Class: Metabolism > Amino acid metabolism

Shikimate pathway, phosphoenolpyruvate + erythrose-4P => chorismate (module M00022, partly present):
1. Phosphoenolpyruvate + D-Erythrose 4-phosphate => 2-Dehydro-3-deoxy-D-arabino-heptonate 7-phosphate. Phosphoenolpyruvate + D-Erythrose 4-phosphate + H2O <=> 2-Dehydro-3-deoxy-D-arabino-heptonate 7-phosphate + Orthophosphate (R01826, EC 2.5.1.54). Catalysed by 3-deoxy-7-phosphoheptulonate synthase: EUS_23930, EUS_25960.
2. 2-Dehydro-3-deoxy-D-arabino-heptonate 7-phosphate => 3-Dehydroquinate. 2-Dehydro-3-deoxy-D-arabino-heptonate 7-phosphate <=> 3-Dehydroquinate + Orthophosphate (R03083, EC 4.2.3.4). Catalysed by 3-dehydroquinate synthase: EUS_04050.
3. 3-Dehydroquinate <=> 3-Dehydroshikimate. 3-Dehydroquinate <=> 3-Dehydroshikimate + H2O (R03084, EC 4.2.1.10). Catalysed by 3-dehydroquinate dehydratase II: EUS_05950.
4. 3-Dehydroshikimate <=> Shikimate. Reaction R02413. No gene is listed for this step.
5. Shikimate => Shikimate 3-phosphate. ATP + Shikimate <=> ADP + Shikimate 3-phosphate (R02412, EC 2.7.1.71). Catalysed by shikimate kinase: EUS_22470, EUS_26460.
6. Shikimate 3-phosphate <=> 5-O-(1-Carboxyvinyl)-3-phosphoshikimate. Phosphoenolpyruvate + Shikimate 3-phosphate <=> Orthophosphate + 5-O-(1-Carboxyvinyl)-3-phosphoshikimate (R03460, EC 2.5.1.19). Catalysed by 3-phosphoshikimate 1-carboxyvinyltransferase: EUS_14530.
7. 5-O-(1-Carboxyvinyl)-3-phosphoshikimate => Chorismate. 5-O-(1-Carboxyvinyl)-3-phosphoshikimate <=> Chorismate + Orthophosphate (R01714, EC 4.2.3.5). Catalysed by chorismate synthase: EUS_14540.

Tyrosine biosynthesis, chorismate => HPP => tyrosine (module M00025, partly present):
1. Chorismate <=> Prephenate (R01715, EC 5.4.99.5). Catalysed by chorismate mutase / prephenate dehydratase: EUS_24630.
2. Prephenate <=> 3-(4-Hydroxyphenyl)pyruvate. Prephenate + NAD+ <=> 3-(4-Hydroxyphenyl)pyruvate + CO2 + NADH + H+ (R01728, EC 1.3.1.12). Catalysed by prephenate dehydrogenase: EUS_08650.
3. 3-(4-Hydroxyphenyl)pyruvate <=> L-Tyrosine. L-Tyrosine + 2-Oxoglutarate <=> 3-(4-Hydroxyphenyl)pyruvate + L-Glutamate (R00734, EC 2.6.1.9). Catalysed by histidinol-phosphate aminotransferase: EUS_07980.

Further reactions:
  Indoleglycerol phosphate <=> L-Tryptophan. L-Serine + Indoleglycerol phosphate <=> L-Tryptophan + D-Glyceraldehyde 3-phosphate + H2O (R02722, EC 4.2.1.20). Catalysed by tryptophan synthase beta chain: EUS_26390.
  Prephenate => Phenylpyruvate. Prephenate <=> Phenylpyruvate + H2O + CO2 (R01373, EC 4.2.1.51). Catalysed by chorismate mutase / prephenate dehydratase: EUS_24630.
  Phenylpyruvate <=> L-Phenylalanine. L-Phenylalanine + 2-Oxoglutarate <=> Phenylpyruvate + L-Glutamate (R00694, EC 2.6.1.9). Catalysed by histidinol-phosphate aminotransferase: EUS_07980.
  L-Arogenate => L-Phenylalanine. L-Arogenate <=> L-Phenylalanine + H2O + CO2 (R00691, EC 4.2.1.51). Catalysed by chorismate mutase / prephenate dehydratase: EUS_24630.
  Indoleglycerol phosphate <=> Indole. Indoleglycerol phosphate <=> Indole + D-Glyceraldehyde 3-phosphate (R02340, EC 4.2.1.20). Catalysed by tryptophan synthase beta chain: EUS_26390.
  Indole => L-Tryptophan. L-Serine + Indole <=> L-Tryptophan + H2O (R00674, EC 4.2.1.20). Catalysed by tryptophan synthase beta chain: EUS_26390.
